Lipopolysaccharide Biosynthesis / Recycling in an organism or community that the file does not name
Subsystem of GEM_ADVE_OB3b (junwony/OB3b_GEM), a genome-scale metabolic model of an organism or community that the file does not name. It holds 10 reactions.
The model file names no subsystems; reactions are grouped by the subsystem or pathway that their identifiers have in BiGG, VMH, KEGG or MetaCyc, so a group may be only a fragment of its pathway.

reaction | equation | compartment | EC | gene rule | PMID
rxn08708_c0: LPS heptose kinase I (LPS core synthesis) | ATP + heptosyl-heptosyl-kdo2-lipidA => ADP + 4 H+ + phospho-heptosyl-heptosyl-kdo2-lipidA | cytosol | - | - | -
rxn08712_c0: heptosyltransferase III (LPS core synthesis) | ADP-L-glycero-D-manno-heptose + phospho-heptosyl-heptosyl-kdo2-lipidA => ADP + heptosyl-phospho-heptosyl-heptosyl-kdo2-lipidA | cytosol | - | - | -
rxn08709_c0: LPS heptose kinase II (LPS core synthesis) | heptosyl-phospho-heptosyl-heptosyl-kdo2-lipidA + ATP => phospho-heptosyl-phospho-heptosyl-heptosyl-kdo2-lipidA + ADP + H+ | cytosol | - | - | -
rxn08954_c0: 3-deoxy-D-manno-octulosonic acid transferase III (LPS core biosynthesis) | CMP-KDO + phospho-heptosyl-phospho-heptosyl-heptosyl-kdo2-lipidA => kdo-phospho-heptosyl-phospho-heptosyl-heptosyl-kdo2-lipidA + CMP + H+ | cytosol | - | - | -
rxn09225_c0: rhamnosyltransferase I (LPS core biosynthesis) | dTDP-rhamnose + kdo-phospho-heptosyl-phospho-heptosyl-heptosyl-kdo2-lipidA + 4 H+ => dTDP + inner core oligosaccharide lipid A | cytosol | - | - | -
rxn08618_c0: glucosyltransferase I (LPS core synthesis) | UDP-glucose + inner core oligosaccharide lipid A => UDP + glucosyl-inner core oligosaccharide lipid A + 4 H+ | cytosol | - | - | -
rxn08583_c0: galactosyltransferase I (LPS core synthesis) | UDP-glucose + glucosyl-inner core oligosaccharide lipid A => UDP + galactosyl-glucosyl-inner core oligosaccharide lipid A | cytosol | - | - | -
rxn08619_c0: glucosyltransferase II (LPS core synthesis) | UDP-glucose + galactosyl-glucosyl-inner core oligosaccharide lipid A => UDP + glucosyl-galactosyl-glucosyl-inner core oligosaccharide lipid A | cytosol | - | - | -
rxn08620_c0: glucosyltransferase III (LPS core synthesis) | UDP-glucose + glucosyl-galactosyl-glucosyl-inner core oligosaccharide lipid A => glucosyl-glucosyl-galactosyl-glucosyl-inner core oligosaccharide lipid A + UDP | cytosol | - | - | -
rxn08713_c0: heptosyltransferase IV (LPS core synthesis) | ADP-L-glycero-D-manno-heptose + glucosyl-glucosyl-galactosyl-glucosyl-inner core oligosaccharide lipid A => ADP + core oligosaccharide lipid A | cytosol | - | - | -